Zeatin biosynthesis in Azobacteroides pseudotrichonymphae genomovar. CFP2
Subsystem of Path2Models BMID000000141233, a genome-scale metabolic model of Azobacteroides pseudotrichonymphae genomovar. CFP2. It holds 1 reaction and 2 genes.
The model assigns no subsystems; reactions are grouped by the KEGG pathway of their KEGG reaction, so a group may be only a fragment of its pathway. Arrows are two-way because the pipeline did not curate directions.

- Dimethylallyl diphosphate + polynucleotide <-> diphosphate(3-) + tRNA containing 6-isopentenyladenosine in the intracellular. delta2-isopentenyl-diphosphate:tRNA isopentenyltransferase (EC 2.5.1.75, 2.5.1.8), encoded by CFPG_297 or CFPG_584. KEGG R01122.